modelPP_Inulinase (edkerk/pcSecYeastSpecies): Reactions with no subsystem (part 19 of 128)
Organism: Komagataella phaffii GS115
18092 reactions and 849 genes.

3134. PAS_chr2-1_0103_DSB_ERNG_NG_OSTC_complex ER N-glycosylation (PAS_chr2-1_0103_ERNG_NG_sec_OSTC_complex)
   (Glc)3(GlcNAc)2(Man)9(PP-Dol)1 + PAS_chr2-1_0103_DSB → Dolichyl phosphate + PAS_chr2-1_0103_DSB_G3M9  (endoplasmic reticulum)

3135. PAS_chr2-1_0103_DSB_ERNG_FLI_NG_Cwh41p_complex ER Glycan trimming I (PAS_chr2-1_0103_ERNG_FLI_NG_sec_Cwh41p_complex)
   H2O + PAS_chr2-1_0103_DSB_G3M9 → D-Glucose + PAS_chr2-1_0103_DSB_G2M9  (endoplasmic reticulum)

3136. PAS_chr2-1_0103_DSB_ERNG_FLII_NG_Rot2p_complex ER Glycan trimming II (PAS_chr2-1_0103_ERNG_FLII_NG_sec_Rot2p_complex)
   H2O + PAS_chr2-1_0103_DSB_G2M9 → D-Glucose + PAS_chr2-1_0103_DSB_G1M9  (endoplasmic reticulum)

3137. PAS_chr2-1_0103_DSB_ERNG_FLIII_NG_Rot2p_complex ER Glycan trimming III (PAS_chr2-1_0103_ERNG_FLIII_NG_sec_Rot2p_complex)
   H2O + PAS_chr2-1_0103_DSB_G1M9 → D-Glucose + PAS_chr2-1_0103_DSB_M9  (endoplasmic reticulum)

3138. PAS_chr2-1_0103_DSB_ERNG_FLIV_NG_Mns1p_complex ER demanosylation I (PAS_chr2-1_0103_ERNG_FLIV_NG_sec_Mns1p_complex)
   H2O + PAS_chr2-1_0103_DSB_M9 → D-Mannose + PAS_chr2-1_0103_DSB_M8  (endoplasmic reticulum)

3139. PAS_chr2-1_0103_DSB_M8_s_COPII_normal_ERGL1A_sec_Sec12p_Sar1p_Sec23p_Sec24p_Erv29p_Bet1p_Bos1p_complex Pre budding complex forming for soluble proteins (PAS_chr2-1_0103_COPII_normal_ERGL1A_sec_Sec12p_Sar1p_Sec23p_Sec24p_Erv29p_Bet1p_Bos1p_complex)
   H2O + GTP + PAS_chr2-1_0103_DSB_M8 → Phosphate + H+ + GDP + PAS_chr2-1_0103_DSB_M8_COP_coated  (endoplasmic reticulum)

3140. PAS_chr2-1_0103_DSB_M8_s_COPII_normal_ERGL1A_sec_Sec12p_Sar1p_Shl23p_Lst1p_Erv29p_Bet1p_Bos1p_complex Pre budding complex forming for soluble proteins (PAS_chr2-1_0103_COPII_normal_ERGL1A_sec_Sec12p_Sar1p_Shl23p_Lst1p_Erv29p_Bet1p_Bos1p_complex)
   H2O + GTP + PAS_chr2-1_0103_DSB_M8 → Phosphate + H+ + GDP + PAS_chr2-1_0103_DSB_M8_COP_coated  (endoplasmic reticulum)

3141. PAS chr2-1 0103 DSB M9 ERAD misfold sec Kar2p complex (PAS_chr2-1_0103_misfold_ERAD_sec_Kar2p_complex)
   12 ATP + 12 H2O + PAS_chr2-1_0103_DSB_M9 → 12 ADP + 12 Phosphate + 12 H+ + PAS_chr2-1_0103_DSB_M9_misf  (endoplasmic reticulum)

3142. PAS chr2-1 0103 DSB M9 ERAD2A sec Pdi1p complex (PAS_chr2-1_0103_ERAD2A_sec_Pdi1p_complex)
   8 Reduced glutathione + PAS_chr2-1_0103_DSB_M9_misf → 8 H+ + 4 Oxidized glutathione + PAS_chr2-1_0103_DSB_M9_misf_G1  (endoplasmic reticulum)

3143. PAS_chr2-1_0103_DSB_M9_ER demanosylation_s_ERAD3A_sec_Mns1p_complex (PAS_chr2-1_0103_ERAD3A_sec_Mns1p_complex)
   H2O + PAS_chr2-1_0103_DSB_M9_misf_G1 → D-Mannose + PAS_chr2-1_0103_DSB_M9_misf_G2  (endoplasmic reticulum)

3144. PAS_chr2-1_0103_DSB_M9_ERNG_FL_NG_Htm1p_Pdi1P complex ER demanosylation (PAS_chr2-1_0103_ERAD4A_sec_Mnl1p_Pdi1p_complex)
   H2O + PAS_chr2-1_0103_DSB_M9_misf_G2 → D-Mannose + PAS_chr2-1_0103_DSB_M9_misf_G3  (endoplasmic reticulum)

3145. PAS chr2-1 0103 DSB M9 GPImisfoldII (PAS_chr2-1_0103_ERAD5B)
   PAS_chr2-1_0103_DSB_M9_misf_G3 → PAS_chr2-1_0103_DSB_M9_misf_G4  (endoplasmic reticulum)

3146. PAS_chr2-1_0103_DSB_M9_Survaliancecplx formation of misfoled protein_Yos9p_Hrd3p_Hrd1p_Usa1p_Der1p (PAS_chr2-1_0103_ERADL_sec_Ubc6p_Ubc7p_Yos9p_Hrd1p_Hrd3p_Der1p_Usa1p_complex)
   PAS_chr2-1_0103_DSB_M9_misf_G4 → PAS_chr2-1_0103_DSB_M9_misf_G5  (endoplasmic reticulum)

3147. PAS chr2-1 0103 DSB M9 cycle accumulation sec pdi1p ero1p complex (PAS_chr2-1_0103_cycle_accumulation_sec_pdi1p_ero1p_complex)
   40 Oxygen + 80 Reduced glutathione + PAS_chr2-1_0103_DSB_M9_misf → 40 H2O2 + 40 Oxidized glutathione + PAS_chr2-1_0103_DSB_M9_misf2  (endoplasmic reticulum)

3148. PAS chr2-1 0103 DSB M9 cycle accumulation sec acc kar2p complex (PAS_chr2-1_0103_cycle_accumulation_sec_acc_Kar2p_complex)
   120 ATP + 120 H2O + PAS_chr2-1_0103_DSB_M9_misf2 → 120 ADP + 120 Phosphate + 120 H+ + PAS_chr2-1_0103_DSB_M9_misfolding_acc  (endoplasmic reticulum)

3149. PAS_chr2-1_0212_ERNG_NG_OSTC_complex ER N-glycosylation (PAS_chr2-1_0212_ERNG_NG_sec_OSTC_complex)
   3 (Glc)3(GlcNAc)2(Man)9(PP-Dol)1 + PAS_chr2-1_0212 → 3 Dolichyl phosphate + PAS_chr2-1_0212_G3M9  (endoplasmic reticulum)

3150. PAS_chr2-1_0212_ERNG_FLI_NG_Cwh41p_complex ER Glycan trimming I (PAS_chr2-1_0212_ERNG_FLI_NG_sec_Cwh41p_complex)
   3 H2O + PAS_chr2-1_0212_G3M9 → 3 D-Glucose + PAS_chr2-1_0212_G2M9  (endoplasmic reticulum)

3151. PAS_chr2-1_0212_ERNG_FLII_NG_Rot2p_complex ER Glycan trimming II (PAS_chr2-1_0212_ERNG_FLII_NG_sec_Rot2p_complex)
   3 H2O + PAS_chr2-1_0212_G2M9 → 3 D-Glucose + PAS_chr2-1_0212_G1M9  (endoplasmic reticulum)

3152. PAS_chr2-1_0212_ERNG_FLIII_NG_Rot2p_complex ER Glycan trimming III (PAS_chr2-1_0212_ERNG_FLIII_NG_sec_Rot2p_complex)
   3 H2O + PAS_chr2-1_0212_G1M9 → 3 D-Glucose + PAS_chr2-1_0212_M9  (endoplasmic reticulum)

3153. PAS_chr2-1_0212_ERNG_FLIV_NG_Mns1p_complex ER demanosylation I (PAS_chr2-1_0212_ERNG_FLIV_NG_sec_Mns1p_complex)
   3 H2O + PAS_chr2-1_0212_M9 → 3 D-Mannose + PAS_chr2-1_0212_M8  (endoplasmic reticulum)

3154. PAS_chr2-1_0212_M8_COPII_TransM_ERGL1B_sec_Sec12p_Sar1p_Sec23p_Sec24p_Bet1p_Bos1p_complex Pre budding complex forming for soluble proteins (PAS_chr2-1_0212_COPII_TransM_ERGL1B_sec_Sec12p_Sar1p_Sec23p_Sec24p_Bet1p_Bos1p_complex)
   H2O + GTP + PAS_chr2-1_0212_M8 → Phosphate + H+ + GDP + PAS_chr2-1_0212_M8_COP_coated  (endoplasmic reticulum)

3155. PAS_chr2-1_0212_M8_COPII_TransM_ERGL1B_sec_Sec12p_Sar1p_Shl23p_Lst1p_Bet1p_Bos1p_complex Pre budding complex forming for soluble proteins (PAS_chr2-1_0212_COPII_TransM_ERGL1B_sec_Sec12p_Sar1p_Shl23p_Lst1p_Bet1p_Bos1p_complex)
   H2O + GTP + PAS_chr2-1_0212_M8 → Phosphate + H+ + GDP + PAS_chr2-1_0212_M8_COP_coated  (endoplasmic reticulum)

3156. PAS chr2-1 0212 M9 ERAD misfold sec Kar2p complex (PAS_chr2-1_0212_misfold_ERAD_sec_Kar2p_complex)
   20 ATP + 20 H2O + PAS_chr2-1_0212_M9 → 20 ADP + 20 Phosphate + 20 H+ + PAS_chr2-1_0212_M9_misf  (endoplasmic reticulum)

3157. PAS chr2-1 0212 M9 ERAD2B (PAS_chr2-1_0212_ERAD2B)
   PAS_chr2-1_0212_M9_misf → PAS_chr2-1_0212_M9_misf_G1  (endoplasmic reticulum)

3158. PAS_chr2-1_0212_M9_ER demanosylation_s_ERAD3A_sec_Mns1p_complex (PAS_chr2-1_0212_ERAD3A_sec_Mns1p_complex)
   3 H2O + PAS_chr2-1_0212_M9_misf_G1 → 3 D-Mannose + PAS_chr2-1_0212_M9_misf_G2  (endoplasmic reticulum)

3159. PAS_chr2-1_0212_M9_ERNG_FL_NG_Htm1p_Pdi1P complex ER demanosylation (PAS_chr2-1_0212_ERAD4A_sec_Mnl1p_Pdi1p_complex)
   3 H2O + PAS_chr2-1_0212_M9_misf_G2 → 3 D-Mannose + PAS_chr2-1_0212_M9_misf_G3  (endoplasmic reticulum)

3160. PAS chr2-1 0212 M9 GPImisfoldII (PAS_chr2-1_0212_ERAD5B)
   PAS_chr2-1_0212_M9_misf_G3 → PAS_chr2-1_0212_M9_misf_G4  (endoplasmic reticulum)

3161. PAS chr2-1 0212 M9 sec Ubc6p Ubc7p Hrd1p Hrd3p Der1p complex (PAS_chr2-1_0212_ERADM_sec_Ubc6p_Ubc7p_Hrd1p_Hrd3p_Der1p_complex)
   PAS_chr2-1_0212_M9_misf_G4 → PAS_chr2-1_0212_M9_misf_G5  (endoplasmic reticulum)

3162. PAS chr2-1 0212 M9 ERADM2 sec Ubc6p Ubc7p Doa10p complex (PAS_chr2-1_0212_ERADM2_sec_Ubc6p_Ubc7p_Doa10p_complex)
   PAS_chr2-1_0212_M9_misf_G4 → PAS_chr2-1_0212_M9_misf_G5  (endoplasmic reticulum)

3163. PAS chr2-1 0212 M9 cycle accumulation (PAS_chr2-1_0212_cycle_accumulation)
   PAS_chr2-1_0212_M9_misf → PAS_chr2-1_0212_M9_misf2  (endoplasmic reticulum)

3164. PAS chr2-1 0212 M9 cycle accumulation sec acc kar2p complex (PAS_chr2-1_0212_cycle_accumulation_sec_acc_Kar2p_complex)
   200 ATP + 200 H2O + PAS_chr2-1_0212_M9_misf2 → 200 ADP + 200 Phosphate + 200 H+ + PAS_chr2-1_0212_M9_misfolding_acc  (endoplasmic reticulum)

3165. PAS_chr2-1_0235_ERNG_NG_OSTC_complex ER N-glycosylation (PAS_chr2-1_0235_ERNG_NG_sec_OSTC_complex)
   (Glc)3(GlcNAc)2(Man)9(PP-Dol)1 + PAS_chr2-1_0235 → Dolichyl phosphate + PAS_chr2-1_0235_G3M9  (endoplasmic reticulum)

3166. PAS_chr2-1_0235_ERNG_FLI_NG_Cwh41p_complex ER Glycan trimming I (PAS_chr2-1_0235_ERNG_FLI_NG_sec_Cwh41p_complex)
   H2O + PAS_chr2-1_0235_G3M9 → D-Glucose + PAS_chr2-1_0235_G2M9  (endoplasmic reticulum)

3167. PAS_chr2-1_0235_ERNG_FLII_NG_Rot2p_complex ER Glycan trimming II (PAS_chr2-1_0235_ERNG_FLII_NG_sec_Rot2p_complex)
   H2O + PAS_chr2-1_0235_G2M9 → D-Glucose + PAS_chr2-1_0235_G1M9  (endoplasmic reticulum)

3168. PAS_chr2-1_0235_ERNG_FLIII_NG_Rot2p_complex ER Glycan trimming III (PAS_chr2-1_0235_ERNG_FLIII_NG_sec_Rot2p_complex)
   H2O + PAS_chr2-1_0235_G1M9 → D-Glucose + PAS_chr2-1_0235_M9  (endoplasmic reticulum)

3169. PAS_chr2-1_0235_ERNG_FLIV_NG_Mns1p_complex ER demanosylation I (PAS_chr2-1_0235_ERNG_FLIV_NG_sec_Mns1p_complex)
   H2O + PAS_chr2-1_0235_M9 → D-Mannose + PAS_chr2-1_0235_M8  (endoplasmic reticulum)

3170. PAS_chr2-1_0235_M8_COPII_TransM_ERGL1B_sec_Sec12p_Sar1p_Sec23p_Sec24p_Bet1p_Bos1p_complex Pre budding complex forming for soluble proteins (PAS_chr2-1_0235_COPII_TransM_ERGL1B_sec_Sec12p_Sar1p_Sec23p_Sec24p_Bet1p_Bos1p_complex)
   H2O + GTP + PAS_chr2-1_0235_M8 → Phosphate + H+ + GDP + PAS_chr2-1_0235_M8_COP_coated  (endoplasmic reticulum)

3171. PAS_chr2-1_0235_M8_COPII_TransM_ERGL1B_sec_Sec12p_Sar1p_Shl23p_Lst1p_Bet1p_Bos1p_complex Pre budding complex forming for soluble proteins (PAS_chr2-1_0235_COPII_TransM_ERGL1B_sec_Sec12p_Sar1p_Shl23p_Lst1p_Bet1p_Bos1p_complex)
   H2O + GTP + PAS_chr2-1_0235_M8 → Phosphate + H+ + GDP + PAS_chr2-1_0235_M8_COP_coated  (endoplasmic reticulum)

3172. PAS chr2-1 0235 M9 ERAD misfold sec Kar2p complex (PAS_chr2-1_0235_misfold_ERAD_sec_Kar2p_complex)
   14 ATP + 14 H2O + PAS_chr2-1_0235_M9 → 14 ADP + 14 Phosphate + 14 H+ + PAS_chr2-1_0235_M9_misf  (endoplasmic reticulum)

3173. PAS chr2-1 0235 M9 ERAD2B (PAS_chr2-1_0235_ERAD2B)
   PAS_chr2-1_0235_M9_misf → PAS_chr2-1_0235_M9_misf_G1  (endoplasmic reticulum)

3174. PAS_chr2-1_0235_M9_ER demanosylation_s_ERAD3A_sec_Mns1p_complex (PAS_chr2-1_0235_ERAD3A_sec_Mns1p_complex)
   H2O + PAS_chr2-1_0235_M9_misf_G1 → D-Mannose + PAS_chr2-1_0235_M9_misf_G2  (endoplasmic reticulum)

3175. PAS_chr2-1_0235_M9_ERNG_FL_NG_Htm1p_Pdi1P complex ER demanosylation (PAS_chr2-1_0235_ERAD4A_sec_Mnl1p_Pdi1p_complex)
   H2O + PAS_chr2-1_0235_M9_misf_G2 → D-Mannose + PAS_chr2-1_0235_M9_misf_G3  (endoplasmic reticulum)

3176. PAS chr2-1 0235 M9 GPImisfoldII (PAS_chr2-1_0235_ERAD5B)
   PAS_chr2-1_0235_M9_misf_G3 → PAS_chr2-1_0235_M9_misf_G4  (endoplasmic reticulum)

3177. PAS_chr2-1_0235_M9_Survaliancecplx formation of misfoled protein_Yos9p_Hrd3p_Hrd1p_Usa1p_Der1p (PAS_chr2-1_0235_ERADL_sec_Ubc6p_Ubc7p_Yos9p_Hrd1p_Hrd3p_Der1p_Usa1p_complex)
   PAS_chr2-1_0235_M9_misf_G4 → PAS_chr2-1_0235_M9_misf_G5  (endoplasmic reticulum)

3178. PAS chr2-1 0235 M9 cycle accumulation (PAS_chr2-1_0235_cycle_accumulation)
   PAS_chr2-1_0235_M9_misf → PAS_chr2-1_0235_M9_misf2  (endoplasmic reticulum)

3179. PAS chr2-1 0235 M9 cycle accumulation sec acc kar2p complex (PAS_chr2-1_0235_cycle_accumulation_sec_acc_Kar2p_complex)
   140 ATP + 140 H2O + PAS_chr2-1_0235_M9_misf2 → 140 ADP + 140 Phosphate + 140 H+ + PAS_chr2-1_0235_M9_misfolding_acc  (endoplasmic reticulum)

3180. PAS_chr2-1_0256_ERNG_NG_OSTC_complex ER N-glycosylation (PAS_chr2-1_0256_ERNG_NG_sec_OSTC_complex)
   (Glc)3(GlcNAc)2(Man)9(PP-Dol)1 + PAS_chr2-1_0256 → Dolichyl phosphate + PAS_chr2-1_0256_G3M9  (endoplasmic reticulum)

3181. PAS_chr2-1_0256_ERNG_FLI_NG_Cwh41p_complex ER Glycan trimming I (PAS_chr2-1_0256_ERNG_FLI_NG_sec_Cwh41p_complex)
   H2O + PAS_chr2-1_0256_G3M9 → D-Glucose + PAS_chr2-1_0256_G2M9  (endoplasmic reticulum)

3182. PAS_chr2-1_0256_ERNG_FLII_NG_Rot2p_complex ER Glycan trimming II (PAS_chr2-1_0256_ERNG_FLII_NG_sec_Rot2p_complex)
   H2O + PAS_chr2-1_0256_G2M9 → D-Glucose + PAS_chr2-1_0256_G1M9  (endoplasmic reticulum)

3183. PAS_chr2-1_0256_ERNG_FLIII_NG_Rot2p_complex ER Glycan trimming III (PAS_chr2-1_0256_ERNG_FLIII_NG_sec_Rot2p_complex)
   H2O + PAS_chr2-1_0256_G1M9 → D-Glucose + PAS_chr2-1_0256_M9  (endoplasmic reticulum)

3184. PAS_chr2-1_0256_ERNG_FLIV_NG_Mns1p_complex ER demanosylation I (PAS_chr2-1_0256_ERNG_FLIV_NG_sec_Mns1p_complex)
   H2O + PAS_chr2-1_0256_M9 → D-Mannose + PAS_chr2-1_0256_M8  (endoplasmic reticulum)

3185. PAS_chr2-1_0256_M8_COPII_TransM_ERGL1B_sec_Sec12p_Sar1p_Sec23p_Sec24p_Bet1p_Bos1p_complex Pre budding complex forming for soluble proteins (PAS_chr2-1_0256_COPII_TransM_ERGL1B_sec_Sec12p_Sar1p_Sec23p_Sec24p_Bet1p_Bos1p_complex)
   H2O + GTP + PAS_chr2-1_0256_M8 → Phosphate + H+ + GDP + PAS_chr2-1_0256_M8_COP_coated  (endoplasmic reticulum)

3186. PAS_chr2-1_0256_M8_COPII_TransM_ERGL1B_sec_Sec12p_Sar1p_Shl23p_Lst1p_Bet1p_Bos1p_complex Pre budding complex forming for soluble proteins (PAS_chr2-1_0256_COPII_TransM_ERGL1B_sec_Sec12p_Sar1p_Shl23p_Lst1p_Bet1p_Bos1p_complex)
   H2O + GTP + PAS_chr2-1_0256_M8 → Phosphate + H+ + GDP + PAS_chr2-1_0256_M8_COP_coated  (endoplasmic reticulum)

3187. PAS chr2-1 0256 M9 ERAD misfold sec Kar2p complex (PAS_chr2-1_0256_misfold_ERAD_sec_Kar2p_complex)
   19 ATP + 19 H2O + PAS_chr2-1_0256_M9 → 19 ADP + 19 Phosphate + 19 H+ + PAS_chr2-1_0256_M9_misf  (endoplasmic reticulum)

3188. PAS chr2-1 0256 M9 ERAD2B (PAS_chr2-1_0256_ERAD2B)
   PAS_chr2-1_0256_M9_misf → PAS_chr2-1_0256_M9_misf_G1  (endoplasmic reticulum)

3189. PAS_chr2-1_0256_M9_ER demanosylation_s_ERAD3A_sec_Mns1p_complex (PAS_chr2-1_0256_ERAD3A_sec_Mns1p_complex)
   H2O + PAS_chr2-1_0256_M9_misf_G1 → D-Mannose + PAS_chr2-1_0256_M9_misf_G2  (endoplasmic reticulum)

3190. PAS_chr2-1_0256_M9_ERNG_FL_NG_Htm1p_Pdi1P complex ER demanosylation (PAS_chr2-1_0256_ERAD4A_sec_Mnl1p_Pdi1p_complex)
   H2O + PAS_chr2-1_0256_M9_misf_G2 → D-Mannose + PAS_chr2-1_0256_M9_misf_G3  (endoplasmic reticulum)

3191. PAS chr2-1 0256 M9 GPImisfoldII (PAS_chr2-1_0256_ERAD5B)
   PAS_chr2-1_0256_M9_misf_G3 → PAS_chr2-1_0256_M9_misf_G4  (endoplasmic reticulum)

3192. PAS chr2-1 0256 M9 sec Ubc6p Ubc7p Hrd1p Hrd3p Der1p complex (PAS_chr2-1_0256_ERADM_sec_Ubc6p_Ubc7p_Hrd1p_Hrd3p_Der1p_complex)
   PAS_chr2-1_0256_M9_misf_G4 → PAS_chr2-1_0256_M9_misf_G5  (endoplasmic reticulum)

3193. PAS chr2-1 0256 M9 ERADM2 sec Ubc6p Ubc7p Doa10p complex (PAS_chr2-1_0256_ERADM2_sec_Ubc6p_Ubc7p_Doa10p_complex)
   PAS_chr2-1_0256_M9_misf_G4 → PAS_chr2-1_0256_M9_misf_G5  (endoplasmic reticulum)

3194. PAS chr2-1 0256 M9 cycle accumulation (PAS_chr2-1_0256_cycle_accumulation)
   PAS_chr2-1_0256_M9_misf → PAS_chr2-1_0256_M9_misf2  (endoplasmic reticulum)

3195. PAS chr2-1 0256 M9 cycle accumulation sec acc kar2p complex (PAS_chr2-1_0256_cycle_accumulation_sec_acc_Kar2p_complex)
   190 ATP + 190 H2O + PAS_chr2-1_0256_M9_misf2 → 190 ADP + 190 Phosphate + 190 H+ + PAS_chr2-1_0256_M9_misfolding_acc  (endoplasmic reticulum)

3196. PAS_chr2-1_0263_ERNG_NG_OSTC_complex ER N-glycosylation (PAS_chr2-1_0263_ERNG_NG_sec_OSTC_complex)
   3 (Glc)3(GlcNAc)2(Man)9(PP-Dol)1 + PAS_chr2-1_0263 → 3 Dolichyl phosphate + PAS_chr2-1_0263_G3M9  (endoplasmic reticulum)

3197. PAS_chr2-1_0263_ERNG_FLI_NG_Cwh41p_complex ER Glycan trimming I (PAS_chr2-1_0263_ERNG_FLI_NG_sec_Cwh41p_complex)
   3 H2O + PAS_chr2-1_0263_G3M9 → 3 D-Glucose + PAS_chr2-1_0263_G2M9  (endoplasmic reticulum)

3198. PAS_chr2-1_0263_ERNG_FLII_NG_Rot2p_complex ER Glycan trimming II (PAS_chr2-1_0263_ERNG_FLII_NG_sec_Rot2p_complex)
   3 H2O + PAS_chr2-1_0263_G2M9 → 3 D-Glucose + PAS_chr2-1_0263_G1M9  (endoplasmic reticulum)

3199. PAS_chr2-1_0263_ERNG_FLIII_NG_Rot2p_complex ER Glycan trimming III (PAS_chr2-1_0263_ERNG_FLIII_NG_sec_Rot2p_complex)
   3 H2O + PAS_chr2-1_0263_G1M9 → 3 D-Glucose + PAS_chr2-1_0263_M9  (endoplasmic reticulum)

3200. PAS_chr2-1_0263_ERNG_FLIV_NG_Mns1p_complex ER demanosylation I (PAS_chr2-1_0263_ERNG_FLIV_NG_sec_Mns1p_complex)
   3 H2O + PAS_chr2-1_0263_M9 → 3 D-Mannose + PAS_chr2-1_0263_M8  (endoplasmic reticulum)

3201. PAS_chr2-1_0263_M8_COPII_TransM_ERGL1B_sec_Sec12p_Sar1p_Sec23p_Sec24p_Bet1p_Bos1p_complex Pre budding complex forming for soluble proteins (PAS_chr2-1_0263_COPII_TransM_ERGL1B_sec_Sec12p_Sar1p_Sec23p_Sec24p_Bet1p_Bos1p_complex)
   H2O + GTP + PAS_chr2-1_0263_M8 → Phosphate + H+ + GDP + PAS_chr2-1_0263_M8_COP_coated  (endoplasmic reticulum)

3202. PAS_chr2-1_0263_M8_COPII_TransM_ERGL1B_sec_Sec12p_Sar1p_Shl23p_Lst1p_Bet1p_Bos1p_complex Pre budding complex forming for soluble proteins (PAS_chr2-1_0263_COPII_TransM_ERGL1B_sec_Sec12p_Sar1p_Shl23p_Lst1p_Bet1p_Bos1p_complex)
   H2O + GTP + PAS_chr2-1_0263_M8 → Phosphate + H+ + GDP + PAS_chr2-1_0263_M8_COP_coated  (endoplasmic reticulum)

3203. PAS chr2-1 0263 M9 ERAD misfold sec Kar2p complex (PAS_chr2-1_0263_misfold_ERAD_sec_Kar2p_complex)
   44 ATP + 44 H2O + PAS_chr2-1_0263_M9 → 44 ADP + 44 Phosphate + 44 H+ + PAS_chr2-1_0263_M9_misf  (endoplasmic reticulum)

3204. PAS chr2-1 0263 M9 ERAD2B (PAS_chr2-1_0263_ERAD2B)
   PAS_chr2-1_0263_M9_misf → PAS_chr2-1_0263_M9_misf_G1  (endoplasmic reticulum)

3205. PAS_chr2-1_0263_M9_ER demanosylation_s_ERAD3A_sec_Mns1p_complex (PAS_chr2-1_0263_ERAD3A_sec_Mns1p_complex)
   3 H2O + PAS_chr2-1_0263_M9_misf_G1 → 3 D-Mannose + PAS_chr2-1_0263_M9_misf_G2  (endoplasmic reticulum)

3206. PAS_chr2-1_0263_M9_ERNG_FL_NG_Htm1p_Pdi1P complex ER demanosylation (PAS_chr2-1_0263_ERAD4A_sec_Mnl1p_Pdi1p_complex)
   3 H2O + PAS_chr2-1_0263_M9_misf_G2 → 3 D-Mannose + PAS_chr2-1_0263_M9_misf_G3  (endoplasmic reticulum)

3207. PAS chr2-1 0263 M9 GPImisfoldII (PAS_chr2-1_0263_ERAD5B)
   PAS_chr2-1_0263_M9_misf_G3 → PAS_chr2-1_0263_M9_misf_G4  (endoplasmic reticulum)

3208. PAS chr2-1 0263 M9 sec Ubc6p Ubc7p Hrd1p Hrd3p Der1p complex (PAS_chr2-1_0263_ERADM_sec_Ubc6p_Ubc7p_Hrd1p_Hrd3p_Der1p_complex)
   PAS_chr2-1_0263_M9_misf_G4 → PAS_chr2-1_0263_M9_misf_G5  (endoplasmic reticulum)

3209. PAS chr2-1 0263 M9 ERADM2 sec Ubc6p Ubc7p Doa10p complex (PAS_chr2-1_0263_ERADM2_sec_Ubc6p_Ubc7p_Doa10p_complex)
   PAS_chr2-1_0263_M9_misf_G4 → PAS_chr2-1_0263_M9_misf_G5  (endoplasmic reticulum)

3210. PAS chr2-1 0263 M9 cycle accumulation (PAS_chr2-1_0263_cycle_accumulation)
   PAS_chr2-1_0263_M9_misf → PAS_chr2-1_0263_M9_misf2  (endoplasmic reticulum)

3211. PAS chr2-1 0263 M9 cycle accumulation sec acc kar2p complex (PAS_chr2-1_0263_cycle_accumulation_sec_acc_Kar2p_complex)
   440 ATP + 440 H2O + PAS_chr2-1_0263_M9_misf2 → 440 ADP + 440 Phosphate + 440 H+ + PAS_chr2-1_0263_M9_misfolding_acc  (endoplasmic reticulum)

3212. Phosphatidylinositol glycan (GPIMTer_no_1_fwd)
   Dolichyl phosphate D-mannose + G00145 → Dolichyl phosphate + H+ + G00146  (endoplasmic reticulum)
   Genes: PAS_chr3_0929

3213. Phosphatidylinositol glycan (GPIMTer_no_2_fwd)
   Dolichyl phosphate D-mannose + G00145 → Dolichyl phosphate + H+ + G00146  (endoplasmic reticulum)
   Genes: PAS_chr3_0882

3214. Phosphatidylinositol glycan (GPIMTer_no_3_fwd)
   Dolichyl phosphate D-mannose + G00145 → Dolichyl phosphate + H+ + G00146  (endoplasmic reticulum)
   Genes: PAS_chr3_0620

3215. Phosphatidylinositol glycan (GPIMTer_no_4_fwd)
   Dolichyl phosphate D-mannose + G00145 → Dolichyl phosphate + H+ + G00146  (endoplasmic reticulum)
   Genes: PAS_chr3_0999

3216. Phosphatidylinositol glycan (GPIMTer_no_5_fwd)
   Dolichyl phosphate D-mannose + G00145 → Dolichyl phosphate + H+ + G00146  (endoplasmic reticulum)
   Genes: PAS_chr3_0386

3217. Phosphatidylinositol glycan (GPIMTer_no_6_fwd)
   Dolichyl phosphate D-mannose + G00145 → Dolichyl phosphate + H+ + G00146  (endoplasmic reticulum)
   Genes: PAS_chr2-2_0036

3218. Phosphatidylinositol glycan (GPIMTer_no_7_fwd)
   Dolichyl phosphate D-mannose + G00145 → Dolichyl phosphate + H+ + G00146  (endoplasmic reticulum)
   Genes: PAS_chr2-2_0039

3219. Phosphatidylinositol glycan (GPIMTer_no_8_fwd)
   Dolichyl phosphate D-mannose + G00145 → Dolichyl phosphate + H+ + G00146  (endoplasmic reticulum)
   Genes: PAS_chr4_0471

3220. Phosphatidylinositol glycan (GPIMTer_no_9_fwd)
   Dolichyl phosphate D-mannose + G00145 → Dolichyl phosphate + H+ + G00146  (endoplasmic reticulum)
   Genes: PAS_chr4_0451

3221. Phosphatidylinositol glycan (GPIMTer_no_10_fwd)
   Dolichyl phosphate D-mannose + G00145 → Dolichyl phosphate + H+ + G00146  (endoplasmic reticulum)
   Genes: PAS_chr2-1_0549

3222. Phosphatidylinositol glycan (GPIMTer_no_11_fwd)
   Dolichyl phosphate D-mannose + G00145 → Dolichyl phosphate + H+ + G00146  (endoplasmic reticulum)
   Genes: PAS_chr4_0450

3223. Phosphatidylinositol glycan (GPIMTer_no_12_fwd)
   Dolichyl phosphate D-mannose + G00145 → Dolichyl phosphate + H+ + G00146  (endoplasmic reticulum)
   Genes: PAS_chr1-4_0696

3224. Phosphatidylinositol glycan (GPIMTer_no_13_fwd)
   Dolichyl phosphate D-mannose + G00145 → Dolichyl phosphate + H+ + G00146  (endoplasmic reticulum)
   Genes: PAS_chr1-4_0475

3225. Phosphatidylinositol glycan (GPIMTer_no_14_fwd)
   Dolichyl phosphate D-mannose + G00145 → Dolichyl phosphate + H+ + G00146  (endoplasmic reticulum)
   Genes: PAS_c034_0037

3226. Phosphatidylinositol glycan (H5MTer_no_1_fwd)
   Dolichyl phosphate D-mannose + G00147 → Dolichyl phosphate + H+ + G00148  (endoplasmic reticulum)
   Genes: PAS_chr3_0929

3227. Phosphatidylinositol glycan (H5MTer_no_2_fwd)
   Dolichyl phosphate D-mannose + G00147 → Dolichyl phosphate + H+ + G00148  (endoplasmic reticulum)
   Genes: PAS_chr3_0882

3228. Phosphatidylinositol glycan (H5MTer_no_3_fwd)
   Dolichyl phosphate D-mannose + G00147 → Dolichyl phosphate + H+ + G00148  (endoplasmic reticulum)
   Genes: PAS_chr3_0620

3229. Phosphatidylinositol glycan (H5MTer_no_4_fwd)
   Dolichyl phosphate D-mannose + G00147 → Dolichyl phosphate + H+ + G00148  (endoplasmic reticulum)
   Genes: PAS_chr3_0999

3230. Phosphatidylinositol glycan (H5MTer_no_5_fwd)
   Dolichyl phosphate D-mannose + G00147 → Dolichyl phosphate + H+ + G00148  (endoplasmic reticulum)
   Genes: PAS_chr3_0386

3231. Phosphatidylinositol glycan (H5MTer_no_6_fwd)
   Dolichyl phosphate D-mannose + G00147 → Dolichyl phosphate + H+ + G00148  (endoplasmic reticulum)
   Genes: PAS_chr2-2_0036

3232. Phosphatidylinositol glycan (H5MTer_no_7_fwd)
   Dolichyl phosphate D-mannose + G00147 → Dolichyl phosphate + H+ + G00148  (endoplasmic reticulum)
   Genes: PAS_chr2-2_0039

3233. Phosphatidylinositol glycan (H5MTer_no_8_fwd)
   Dolichyl phosphate D-mannose + G00147 → Dolichyl phosphate + H+ + G00148  (endoplasmic reticulum)
   Genes: PAS_chr4_0471

3234. Phosphatidylinositol glycan (H5MTer_no_9_fwd)
   Dolichyl phosphate D-mannose + G00147 → Dolichyl phosphate + H+ + G00148  (endoplasmic reticulum)
   Genes: PAS_chr4_0451

3235. Phosphatidylinositol glycan (H5MTer_no_10_fwd)
   Dolichyl phosphate D-mannose + G00147 → Dolichyl phosphate + H+ + G00148  (endoplasmic reticulum)
   Genes: PAS_chr2-1_0549

3236. Phosphatidylinositol glycan (H5MTer_no_11_fwd)
   Dolichyl phosphate D-mannose + G00147 → Dolichyl phosphate + H+ + G00148  (endoplasmic reticulum)
   Genes: PAS_chr4_0450

3237. Phosphatidylinositol glycan (H5MTer_no_12_fwd)
   Dolichyl phosphate D-mannose + G00147 → Dolichyl phosphate + H+ + G00148  (endoplasmic reticulum)
   Genes: PAS_chr1-4_0696

3238. Phosphatidylinositol glycan (H5MTer_no_13_fwd)
   Dolichyl phosphate D-mannose + G00147 → Dolichyl phosphate + H+ + G00148  (endoplasmic reticulum)
   Genes: PAS_chr1-4_0475

3239. Phosphatidylinositol glycan (H5MTer_no_14_fwd)
   Dolichyl phosphate D-mannose + G00147 → Dolichyl phosphate + H+ + G00148  (endoplasmic reticulum)
   Genes: PAS_chr1-4_0417

3240. Phosphatidylinositol glycan (H5MTer_no_15_fwd)
   Dolichyl phosphate D-mannose + G00147 → Dolichyl phosphate + H+ + G00148  (endoplasmic reticulum)
   Genes: PAS_c034_0037

3241. dolichyl-phosphate-mannose-protein mannosyltransferase (OGLYCOS_no_1_fwd)
   Dolichyl phosphate D-mannose → Dolichyl phosphate + H+ + (Man)1 (Ser/Thr)1  (endoplasmic reticulum)
   Genes: PAS_chr2-1_0256

3242. dummyER_DSB_GPI_G6_OG_M1_ERNG_NG_OSTC_complex ER N-glycosylation (dummyER_ERNG_NG_sec_OSTC_complex)
   0.128486 (Glc)3(GlcNAc)2(Man)9(PP-Dol)1 + dummyER_DSB_GPI_G6_OG_M1 → 0.128486 Dolichyl phosphate + dummyER_DSB_GPI_G6_OG_M1_G3M9  (endoplasmic reticulum)

3243. dummyER_DSB_GPI_G6_OG_M1_ERNG_FLI_NG_Cwh41p_complex ER Glycan trimming I (dummyER_ERNG_FLI_NG_sec_Cwh41p_complex)
   0.128486 H2O + dummyER_DSB_GPI_G6_OG_M1_G3M9 → 0.128486 D-Glucose + dummyER_DSB_GPI_G6_OG_M1_G2M9  (endoplasmic reticulum)

3244. dummyER_DSB_GPI_G6_OG_M1_ERNG_FLII_NG_Rot2p_complex ER Glycan trimming II (dummyER_ERNG_FLII_NG_sec_Rot2p_complex)
   0.128486 H2O + dummyER_DSB_GPI_G6_OG_M1_G2M9 → 0.128486 D-Glucose + dummyER_DSB_GPI_G6_OG_M1_G1M9  (endoplasmic reticulum)

3245. dummyER_DSB_GPI_G6_OG_M1_ERNG_FLIII_NG_Rot2p_complex ER Glycan trimming III (dummyER_ERNG_FLIII_NG_sec_Rot2p_complex)
   0.128486 H2O + dummyER_DSB_GPI_G6_OG_M1_G1M9 → 0.128486 D-Glucose + dummyER_DSB_GPI_G6_OG_M1_M9  (endoplasmic reticulum)

3246. dummyER_DSB_GPI_G6_OG_M1_ERNG_FLIV_NG_Mns1p_complex ER demanosylation I (dummyER_ERNG_FLIV_NG_sec_Mns1p_complex)
   0.128486 H2O + dummyER_DSB_GPI_G6_OG_M1_M9 → 0.128486 D-Mannose + dummyER_DSB_GPI_G6_OG_M1_M8  (endoplasmic reticulum)

3247. dummyER_DSB_GPI_G6_OG_M1_M8_COPII_GPI_ERGL1C_sec_Sec12p_Sar1p_Sec23p_Sec24p_Emp24p_Erp1p_Erp2p_Erv25p_Bos1p_Bet1p_complex Pre budding complex forming for GPI-anchored proteins (dummyER_COPII_GPI_ERGL1C_sec_Sec12p_Sar1p_Sec23p_Sec24p_Emp24p_Erp1p_Erp2p_Erv25p_Bos1p_Bet1p_complex)
   H2O + GTP + dummyER_DSB_GPI_G6_OG_M1_M8 → Phosphate + H+ + GDP + dummyER_DSB_GPI_G6_OG_M1_M8_GPI_G1_COP  (endoplasmic reticulum)

3248. dummyER_DSB_GPI_G6_OG_M1_M8_COPII_GPI_ERGL1C_sec_Sec12p_Sar1p_Shl23p_Lst1p_Emp24p_Erp1p_Erp2p_Erv25p_Bos1p_Bet1p_complex Pre budding complex forming for GPI-anchored proteins (dummyER_COPII_GPI_ERGL1C_sec_Sec12p_Sar1p_Shl23p_Lst1p_Emp24p_Erp1p_Erp2p_Erv25p_Bos1p_Bet1p_complex)
   H2O + GTP + dummyER_DSB_GPI_G6_OG_M1_M8 → Phosphate + H+ + GDP + dummyER_DSB_GPI_G6_OG_M1_M8_GPI_G1_COP  (endoplasmic reticulum)

3249. dummyER DSB GPI G6 OG M1 M9 ERAD misfold sec Kar2p complex (dummyER_misfold_ERAD_sec_Kar2p_complex)
   dummyER_DSB_GPI_G6_OG_M1_M9 → dummyER_DSB_GPI_G6_OG_M1_M9_misf  (endoplasmic reticulum)

3250. dummyER DSB GPI G6 OG M1 M9 ERAD2A sec Pdi1p complex (dummyER_ERAD2A_sec_Pdi1p_complex)
   0.0226107 Reduced glutathione + dummyER_DSB_GPI_G6_OG_M1_M9_misf → 0.0226107 H+ + 0.0113053 Oxidized glutathione + dummyER_DSB_GPI_G6_OG_M1_M9_misf_G1  (endoplasmic reticulum)

3251. dummyER_DSB_GPI_G6_OG_M1_M9_ER demanosylation_s_ERAD3A_sec_Mns1p_complex (dummyER_ERAD3A_sec_Mns1p_complex)
   0.128486 H2O + dummyER_DSB_GPI_G6_OG_M1_M9_misf_G1 → 0.128486 D-Mannose + dummyER_DSB_GPI_G6_OG_M1_M9_misf_G2  (endoplasmic reticulum)

3252. dummyER_DSB_GPI_G6_OG_M1_M9_ERNG_FL_NG_Htm1p_Pdi1P complex ER demanosylation (dummyER_ERAD4A_sec_Mnl1p_Pdi1p_complex)
   0.128486 H2O + dummyER_DSB_GPI_G6_OG_M1_M9_misf_G2 → 0.128486 D-Mannose + dummyER_DSB_GPI_G6_OG_M1_M9_misf_G3  (endoplasmic reticulum)

3253. dummyER DSB GPI G6 OG M1 M9 GPImisfoldII (dummyER_ERAD5A)
   0.00866663 H2O + dummyER_DSB_GPI_G6_OG_M1_M9_misf_G3 → 0.00866663 6-O-2-O-alpha-D-mannosyl-(1-2)-{alpha-D-mannosyl-2-O-((2-aminoethyl)phosphoryl)-(1-2)-alpha-D-mannosyl-(1-6)-2-O-((2-aminoethyl)phosphoryl)-alpha-D-mannosyl-(1-4)-alpha-D-glucosaminyl}-O-inositol-P-ceramide C (C26) + dummyER_DSB_GPI_G6_OG_M1_M9_misf_G4  (endoplasmic reticulum)

3254. dummyER_DSB_GPI_G6_OG_M1_M9_Survaliancecplx formation of misfoled protein_Yos9p_Hrd3p_Hrd1p_Usa1p_Der1p (dummyER_ERADL_sec_Ubc6p_Ubc7p_Yos9p_Hrd1p_Hrd3p_Der1p_Usa1p_complex)
   dummyER_DSB_GPI_G6_OG_M1_M9_misf_G4 → dummyER_DSB_GPI_G6_OG_M1_M9_misf_G5  (endoplasmic reticulum)

3255. dummyER DSB GPI G6 OG M1 M9 cycle accumulation sec pdi1p ero1p complex (dummyER_cycle_accumulation_sec_pdi1p_ero1p_complex)
   0.113053 Oxygen + 0.226107 Reduced glutathione + dummyER_DSB_GPI_G6_OG_M1_M9_misf → 0.113053 H2O2 + 0.113053 Oxidized glutathione + dummyER_DSB_GPI_G6_OG_M1_M9_misf2  (endoplasmic reticulum)

3256. dummyER DSB GPI G6 OG M1 M9 cycle accumulation sec acc kar2p complex (dummyER_cycle_accumulation_sec_acc_Kar2p_complex)
   dummyER_DSB_GPI_G6_OG_M1_M9_misf2 → dummyER_DSB_GPI_G6_OG_M1_M9_misfolding_acc  (endoplasmic reticulum)

3257. PAS_chr4_0261_GPI_G6_M9_Survaliancecplx formation of misfoled protein_Yos9p_Hrd3p_Hrd1p_Usa1p_Der1p (PAS_chr4_0261_ERADL_sec_Ubc6p_Ubc7p_Yos9p_Hrd1p_Hrd3p_Der1p_Usa1p_complex)
   PAS_chr4_0261_GPI_G6_M9_misf_G4 → PAS_chr4_0261_GPI_G6_M9_misf_G5  (endoplasmic reticulum)

3258. PAS chr4 0261 GPI G6 M9 cycle accumulation (PAS_chr4_0261_cycle_accumulation)
   PAS_chr4_0261_GPI_G6_M9_misf → PAS_chr4_0261_GPI_G6_M9_misf2  (endoplasmic reticulum)

3259. PAS chr4 0261 GPI G6 M9 cycle accumulation sec acc kar2p complex (PAS_chr4_0261_cycle_accumulation_sec_acc_Kar2p_complex)
   100 ATP + 100 H2O + PAS_chr4_0261_GPI_G6_M9_misf2 → 100 ADP + 100 Phosphate + 100 H+ + PAS_chr4_0261_GPI_G6_M9_misfolding_acc  (endoplasmic reticulum)

3260. PAS_chr2-2_0350_GPI_G6_OG_M1_Survaliancecplx formation of misfoled protein_Yos9p_Hrd3p_Hrd1p_Usa1p_Der1p (PAS_chr2-2_0350_ERADL_sec_Ubc6p_Ubc7p_Yos9p_Hrd1p_Hrd3p_Der1p_Usa1p_complex)
   PAS_chr2-2_0350_GPI_G6_OG_M1_misf_G4 → PAS_chr2-2_0350_GPI_G6_OG_M1_misf_G5  (endoplasmic reticulum)

3261. PAS chr2-2 0350 GPI G6 OG M1 cycle accumulation (PAS_chr2-2_0350_cycle_accumulation)
   PAS_chr2-2_0350_GPI_G6_OG_M1_misf → PAS_chr2-2_0350_GPI_G6_OG_M1_misf2  (endoplasmic reticulum)

3262. PAS chr2-2 0350 GPI G6 OG M1 cycle accumulation sec acc kar2p complex (PAS_chr2-2_0350_cycle_accumulation_sec_acc_Kar2p_complex)
   70 ATP + 70 H2O + PAS_chr2-2_0350_GPI_G6_OG_M1_misf2 → 70 ADP + 70 Phosphate + 70 H+ + PAS_chr2-2_0350_GPI_G6_OG_M1_misfolding_acc  (endoplasmic reticulum)

3263. PAS_chr2-2_0350_GPI_G6_OG_M1_COPII_GPI_ERGL1C_sec_Sec12p_Sar1p_Sec23p_Sec24p_Emp24p_Erp1p_Erp2p_Erv25p_Bos1p_Bet1p_complex Pre budding complex forming for GPI-anchored proteins (PAS_chr2-2_0350_COPII_GPI_ERGL1C_sec_Sec12p_Sar1p_Sec23p_Sec24p_Emp24p_Erp1p_Erp2p_Erv25p_Bos1p_Bet1p_complex)
   H2O + GTP + PAS_chr2-2_0350_GPI_G6_OG_M1 → Phosphate + H+ + GDP + PAS_chr2-2_0350_GPI_G6_OG_M1_GPI_G1_COP  (endoplasmic reticulum)

3264. PAS_chr2-2_0350_GPI_G6_OG_M1_COPII_GPI_ERGL1C_sec_Sec12p_Sar1p_Shl23p_Lst1p_Emp24p_Erp1p_Erp2p_Erv25p_Bos1p_Bet1p_complex Pre budding complex forming for GPI-anchored proteins (PAS_chr2-2_0350_COPII_GPI_ERGL1C_sec_Sec12p_Sar1p_Shl23p_Lst1p_Emp24p_Erp1p_Erp2p_Erv25p_Bos1p_Bet1p_complex)
   H2O + GTP + PAS_chr2-2_0350_GPI_G6_OG_M1 → Phosphate + H+ + GDP + PAS_chr2-2_0350_GPI_G6_OG_M1_GPI_G1_COP  (endoplasmic reticulum)

3265. PAS_chr1-3_0209_GPI_G6_Survaliancecplx formation of misfoled protein_Yos9p_Hrd3p_Hrd1p_Usa1p_Der1p (PAS_chr1-3_0209_ERADL_sec_Ubc6p_Ubc7p_Yos9p_Hrd1p_Hrd3p_Der1p_Usa1p_complex)
   PAS_chr1-3_0209_GPI_G6_misf_G4 → PAS_chr1-3_0209_GPI_G6_misf_G5  (endoplasmic reticulum)

3266. PAS chr1-3 0209 GPI G6 cycle accumulation (PAS_chr1-3_0209_cycle_accumulation)
   PAS_chr1-3_0209_GPI_G6_misf → PAS_chr1-3_0209_GPI_G6_misf2  (endoplasmic reticulum)

3267. PAS chr1-3 0209 GPI G6 cycle accumulation sec acc kar2p complex (PAS_chr1-3_0209_cycle_accumulation_sec_acc_Kar2p_complex)
   70 ATP + 70 H2O + PAS_chr1-3_0209_GPI_G6_misf2 → 70 ADP + 70 Phosphate + 70 H+ + PAS_chr1-3_0209_GPI_G6_misfolding_acc  (endoplasmic reticulum)

3268. PAS_chr1-3_0209_GPI_G6_COPII_GPI_ERGL1C_sec_Sec12p_Sar1p_Sec23p_Sec24p_Emp24p_Erp1p_Erp2p_Erv25p_Bos1p_Bet1p_complex Pre budding complex forming for GPI-anchored proteins (PAS_chr1-3_0209_COPII_GPI_ERGL1C_sec_Sec12p_Sar1p_Sec23p_Sec24p_Emp24p_Erp1p_Erp2p_Erv25p_Bos1p_Bet1p_complex)
   H2O + GTP + PAS_chr1-3_0209_GPI_G6 → Phosphate + H+ + GDP + PAS_chr1-3_0209_GPI_G6_GPI_G1_COP  (endoplasmic reticulum)

3269. PAS_chr1-3_0209_GPI_G6_COPII_GPI_ERGL1C_sec_Sec12p_Sar1p_Shl23p_Lst1p_Emp24p_Erp1p_Erp2p_Erv25p_Bos1p_Bet1p_complex Pre budding complex forming for GPI-anchored proteins (PAS_chr1-3_0209_COPII_GPI_ERGL1C_sec_Sec12p_Sar1p_Shl23p_Lst1p_Emp24p_Erp1p_Erp2p_Erv25p_Bos1p_Bet1p_complex)
   H2O + GTP + PAS_chr1-3_0209_GPI_G6 → Phosphate + H+ + GDP + PAS_chr1-3_0209_GPI_G6_GPI_G1_COP  (endoplasmic reticulum)

3270. PAS chr1-3 0161 GPI G6 M9 sec Ubc6p Ubc7p Hrd1p Hrd3p Der1p complex (PAS_chr1-3_0161_ERADM_sec_Ubc6p_Ubc7p_Hrd1p_Hrd3p_Der1p_complex)
   PAS_chr1-3_0161_GPI_G6_M9_misf_G4 → PAS_chr1-3_0161_GPI_G6_M9_misf_G5  (endoplasmic reticulum)

3271. PAS chr1-3 0161 GPI G6 M9 ERADM2 sec Ubc6p Ubc7p Doa10p complex (PAS_chr1-3_0161_ERADM2_sec_Ubc6p_Ubc7p_Doa10p_complex)
   PAS_chr1-3_0161_GPI_G6_M9_misf_G4 → PAS_chr1-3_0161_GPI_G6_M9_misf_G5  (endoplasmic reticulum)

3272. PAS chr1-3 0161 GPI G6 M9 cycle accumulation (PAS_chr1-3_0161_cycle_accumulation)
   PAS_chr1-3_0161_GPI_G6_M9_misf → PAS_chr1-3_0161_GPI_G6_M9_misf2  (endoplasmic reticulum)

3273. PAS chr1-3 0161 GPI G6 M9 cycle accumulation sec acc kar2p complex (PAS_chr1-3_0161_cycle_accumulation_sec_acc_Kar2p_complex)
   30 ATP + 30 H2O + PAS_chr1-3_0161_GPI_G6_M9_misf2 → 30 ADP + 30 Phosphate + 30 H+ + PAS_chr1-3_0161_GPI_G6_M9_misfolding_acc  (endoplasmic reticulum)

3274. PAS chr1-1 0437 GPI G6 sec Ubc6p Ubc7p Hrd1p Hrd3p Der1p complex (PAS_chr1-1_0437_ERADM_sec_Ubc6p_Ubc7p_Hrd1p_Hrd3p_Der1p_complex)
   PAS_chr1-1_0437_GPI_G6_misf_G4 → PAS_chr1-1_0437_GPI_G6_misf_G5  (endoplasmic reticulum)

3275. PAS chr1-1 0437 GPI G6 ERADM2 sec Ubc6p Ubc7p Doa10p complex (PAS_chr1-1_0437_ERADM2_sec_Ubc6p_Ubc7p_Doa10p_complex)
   PAS_chr1-1_0437_GPI_G6_misf_G4 → PAS_chr1-1_0437_GPI_G6_misf_G5  (endoplasmic reticulum)

3276. PAS chr1-1 0437 GPI G6 cycle accumulation (PAS_chr1-1_0437_cycle_accumulation)
   PAS_chr1-1_0437_GPI_G6_misf → PAS_chr1-1_0437_GPI_G6_misf2  (endoplasmic reticulum)

3277. PAS chr1-1 0437 GPI G6 cycle accumulation sec acc kar2p complex (PAS_chr1-1_0437_cycle_accumulation_sec_acc_Kar2p_complex)
   60 ATP + 60 H2O + PAS_chr1-1_0437_GPI_G6_misf2 → 60 ADP + 60 Phosphate + 60 H+ + PAS_chr1-1_0437_GPI_G6_misfolding_acc  (endoplasmic reticulum)

3278. PAS_chr1-1_0437_GPI_G6_COPII_GPI_ERGL1C_sec_Sec12p_Sar1p_Sec23p_Sec24p_Emp24p_Erp1p_Erp2p_Erv25p_Bos1p_Bet1p_complex Pre budding complex forming for GPI-anchored proteins (PAS_chr1-1_0437_COPII_GPI_ERGL1C_sec_Sec12p_Sar1p_Sec23p_Sec24p_Emp24p_Erp1p_Erp2p_Erv25p_Bos1p_Bet1p_complex)
   H2O + GTP + PAS_chr1-1_0437_GPI_G6 → Phosphate + H+ + GDP + PAS_chr1-1_0437_GPI_G6_GPI_G1_COP  (endoplasmic reticulum)

3279. PAS_chr1-1_0437_GPI_G6_COPII_GPI_ERGL1C_sec_Sec12p_Sar1p_Shl23p_Lst1p_Emp24p_Erp1p_Erp2p_Erv25p_Bos1p_Bet1p_complex Pre budding complex forming for GPI-anchored proteins (PAS_chr1-1_0437_COPII_GPI_ERGL1C_sec_Sec12p_Sar1p_Shl23p_Lst1p_Emp24p_Erp1p_Erp2p_Erv25p_Bos1p_Bet1p_complex)
   H2O + GTP + PAS_chr1-1_0437_GPI_G6 → Phosphate + H+ + GDP + PAS_chr1-1_0437_GPI_G6_GPI_G1_COP  (endoplasmic reticulum)

3280. PAS chr4 0953 GPI G6 sec Ubc6p Ubc7p Hrd1p Hrd3p Der1p complex (PAS_chr4_0953_ERADM_sec_Ubc6p_Ubc7p_Hrd1p_Hrd3p_Der1p_complex)
   PAS_chr4_0953_GPI_G6_misf_G4 → PAS_chr4_0953_GPI_G6_misf_G5  (endoplasmic reticulum)

3281. PAS chr4 0953 GPI G6 ERADM2 sec Ubc6p Ubc7p Doa10p complex (PAS_chr4_0953_ERADM2_sec_Ubc6p_Ubc7p_Doa10p_complex)
   PAS_chr4_0953_GPI_G6_misf_G4 → PAS_chr4_0953_GPI_G6_misf_G5  (endoplasmic reticulum)

3282. PAS chr4 0953 GPI G6 cycle accumulation (PAS_chr4_0953_cycle_accumulation)
   PAS_chr4_0953_GPI_G6_misf → PAS_chr4_0953_GPI_G6_misf2  (endoplasmic reticulum)

3283. PAS chr4 0953 GPI G6 cycle accumulation sec acc kar2p complex (PAS_chr4_0953_cycle_accumulation_sec_acc_Kar2p_complex)
   30 ATP + 30 H2O + PAS_chr4_0953_GPI_G6_misf2 → 30 ADP + 30 Phosphate + 30 H+ + PAS_chr4_0953_GPI_G6_misfolding_acc  (endoplasmic reticulum)

3284. PAS_chr4_0953_GPI_G6_COPII_GPI_ERGL1C_sec_Sec12p_Sar1p_Sec23p_Sec24p_Emp24p_Erp1p_Erp2p_Erv25p_Bos1p_Bet1p_complex Pre budding complex forming for GPI-anchored proteins (PAS_chr4_0953_COPII_GPI_ERGL1C_sec_Sec12p_Sar1p_Sec23p_Sec24p_Emp24p_Erp1p_Erp2p_Erv25p_Bos1p_Bet1p_complex)
   H2O + GTP + PAS_chr4_0953_GPI_G6 → Phosphate + H+ + GDP + PAS_chr4_0953_GPI_G6_GPI_G1_COP  (endoplasmic reticulum)

3285. PAS_chr4_0953_GPI_G6_COPII_GPI_ERGL1C_sec_Sec12p_Sar1p_Shl23p_Lst1p_Emp24p_Erp1p_Erp2p_Erv25p_Bos1p_Bet1p_complex Pre budding complex forming for GPI-anchored proteins (PAS_chr4_0953_COPII_GPI_ERGL1C_sec_Sec12p_Sar1p_Shl23p_Lst1p_Emp24p_Erp1p_Erp2p_Erv25p_Bos1p_Bet1p_complex)
   H2O + GTP + PAS_chr4_0953_GPI_G6 → Phosphate + H+ + GDP + PAS_chr4_0953_GPI_G6_GPI_G1_COP  (endoplasmic reticulum)

3286. PAS chr4 0610 GPI G6 sec Ubc6p Ubc7p Hrd1p Hrd3p Der1p complex (PAS_chr4_0610_ERADM_sec_Ubc6p_Ubc7p_Hrd1p_Hrd3p_Der1p_complex)
   PAS_chr4_0610_GPI_G6_misf_G4 → PAS_chr4_0610_GPI_G6_misf_G5  (endoplasmic reticulum)

3287. PAS chr4 0610 GPI G6 ERADM2 sec Ubc6p Ubc7p Doa10p complex (PAS_chr4_0610_ERADM2_sec_Ubc6p_Ubc7p_Doa10p_complex)
   PAS_chr4_0610_GPI_G6_misf_G4 → PAS_chr4_0610_GPI_G6_misf_G5  (endoplasmic reticulum)

3288. PAS chr4 0610 GPI G6 cycle accumulation (PAS_chr4_0610_cycle_accumulation)
   PAS_chr4_0610_GPI_G6_misf → PAS_chr4_0610_GPI_G6_misf2  (endoplasmic reticulum)

3289. PAS chr4 0610 GPI G6 cycle accumulation sec acc kar2p complex (PAS_chr4_0610_cycle_accumulation_sec_acc_Kar2p_complex)
   80 ATP + 80 H2O + PAS_chr4_0610_GPI_G6_misf2 → 80 ADP + 80 Phosphate + 80 H+ + PAS_chr4_0610_GPI_G6_misfolding_acc  (endoplasmic reticulum)

3290. PAS_chr4_0610_GPI_G6_COPII_GPI_ERGL1C_sec_Sec12p_Sar1p_Sec23p_Sec24p_Emp24p_Erp1p_Erp2p_Erv25p_Bos1p_Bet1p_complex Pre budding complex forming for GPI-anchored proteins (PAS_chr4_0610_COPII_GPI_ERGL1C_sec_Sec12p_Sar1p_Sec23p_Sec24p_Emp24p_Erp1p_Erp2p_Erv25p_Bos1p_Bet1p_complex)
   H2O + GTP + PAS_chr4_0610_GPI_G6 → Phosphate + H+ + GDP + PAS_chr4_0610_GPI_G6_GPI_G1_COP  (endoplasmic reticulum)

3291. PAS_chr4_0610_GPI_G6_COPII_GPI_ERGL1C_sec_Sec12p_Sar1p_Shl23p_Lst1p_Emp24p_Erp1p_Erp2p_Erv25p_Bos1p_Bet1p_complex Pre budding complex forming for GPI-anchored proteins (PAS_chr4_0610_COPII_GPI_ERGL1C_sec_Sec12p_Sar1p_Shl23p_Lst1p_Emp24p_Erp1p_Erp2p_Erv25p_Bos1p_Bet1p_complex)
   H2O + GTP + PAS_chr4_0610_GPI_G6 → Phosphate + H+ + GDP + PAS_chr4_0610_GPI_G6_GPI_G1_COP  (endoplasmic reticulum)

3292. PAS_chr4_0153_GPI_G6_M9_Survaliancecplx formation of misfoled protein_Yos9p_Hrd3p_Hrd1p_Usa1p_Der1p (PAS_chr4_0153_ERADL_sec_Ubc6p_Ubc7p_Yos9p_Hrd1p_Hrd3p_Der1p_Usa1p_complex)
   PAS_chr4_0153_GPI_G6_M9_misf_G4 → PAS_chr4_0153_GPI_G6_M9_misf_G5  (endoplasmic reticulum)

3293. PAS chr4 0153 GPI G6 M9 cycle accumulation (PAS_chr4_0153_cycle_accumulation)
   PAS_chr4_0153_GPI_G6_M9_misf → PAS_chr4_0153_GPI_G6_M9_misf2  (endoplasmic reticulum)